One subsystem of Path2Models BMID000000141316, a genome-scale metabolic model of Vibrio vulnificus (strain YJ016): 30 reactions and 36 genes.
The model assigns no subsystems; reactions are grouped by the KEGG pathway of their KEGG reaction, so a group may be only a fragment of its pathway. Arrows are two-way because the pipeline did not curate directions.

reaction | equation | compartment | EC | gene rule | PMID
4-(2-carboxyphenyl)-4-oxobutanoyl-CoA dehydratase (cyclizing) | H2O + 1,4-dihydroxy-2-naphthoyl-CoA(4-) <=> H(+) + 4-(2'-carboxyphenyl)-4-oxobutyryl-CoA | intracellular | 4.1.3.36 | VV1118 or MetaCyc_GJ9W_1165_MONOMER | -
O-Succinylbenzoate:CoA ligase (AMP-forming) | diphosphate(3-) + AMP + 4-(2'-carboxyphenyl)-4-oxobutyryl-CoA <=> CoA + 2-succinatobenzoate + ATP | intracellular | 6.2.1.26 | VV1120 or MetaCyc_GJ9W_1167_MONOMER | -
(1R,6R)-6-hydroxy-2-succinylcyclohexa-2,4-diene-1-carboxylate hydrolyase (2-succinylbenzoate-forming) | 2-succinatobenzoate + H2O <=> (1R,6R)-2-(3-carboxylatopropanoyl)-6-hydroxycyclohexa-2,4-diene-1-carboxylate | intracellular | 4.2.1.113 | VV1119 or MetaCyc_GJ9W_1166_MONOMER | -
2-succinyl-6-hydroxy-2,4-cyclohexadiene-1-carboxylate synthase | (1R,6R)-2-(3-carboxylatopropanoyl)-6-hydroxycyclohexa-2,4-diene-1-carboxylate + pyruvate <=> 2-succinyl-5-enolpyruvyl-6-hydroxy-3-cyclohexene-1-carboxylate | intracellular | 4.2.99.20 | VV1117 or MetaCyc_GJ9W_1163_MONOMER | -
2-succinyl-5-enolpyruvyl-6-hydroxy-3-cyclohexene-1-carboxylate synthase | H(+) + 2-oxoglutarate + isochorismate(2-) <=> CO(2) + 2-succinyl-5-enolpyruvyl-6-hydroxy-3-cyclohexene-1-carboxylate | intracellular | 2.2.1.9 | VV1116 or MetaCyc_GJ9W_1163_MONOMER | -
4-hydroxy-3-polyprenylbenzoate carboxy-lyase | H(+) + 4-Hydroxy-3-polyprenylbenzoate <=> CO(2) + 2-Polyprenylphenol | intracellular | 4.1.1.- | VV0436 or VV3179 | -
2-polyprenylphenol,NADPH:oxygen oxidoreductase (6-hydroxylating) | H2O + NADP(+) + 2-Polyprenyl-6-hydroxyphenol <=> H(+) + dioxygen + 2-Polyprenylphenol + NADPH | intracellular | - | VV0179 | -
R04987 | 3-(all-trans-octaprenyl)benzene-1,2-diol + H2O + NADP(+) <=> H(+) + 2-octaprenylphenol + dioxygen + NADPH | intracellular | 1.14.13.- | VV0179 or MetaCyc_GJ9W_197_MONOMER | -
3-octaprenyl-4-hydroxybenzoate carboxy-lyase | H(+) + 4-hydroxy-3-octaprenylbenzoate <=> CO(2) + 2-octaprenylphenol | intracellular | 4.1.1.- | VV0436 or VV3179 or MetaCyc_GJ9W_3299_MONOMER | -
4-Hydroxyphenylpyruvate:oxygen oxidoreductase (hydroxylating,decarboxylating) | CO(2) + homogentisate <=> 3-(4-hydroxyphenyl)pyruvate + dioxygen | intracellular | 1.13.11.27 | VV1495 or MetaCyc_GJ9W_1550_MONOMER | -
L-tyrosine:2-oxoglutarate aminotransferase | 2-oxoglutarate + L-tyrosine zwitterion <=> 3-(4-hydroxyphenyl)pyruvate + L-glutamate | intracellular | 2.6.1.1, 2.6.1.5, 2.6.1.57, 2.6.1.9 | VVA0892 or VV1352 or VV2096 or MetaCyc_GJ9W_1161_MONOMER or MetaCyc_GJ9W_4287_MONOMER or MetaCyc_GJ9W_2153_MONOMER | -
R08773 | H2O + 2-Polyprenyl-6-methoxy-1,4-benzoquinone <=> dioxygen + 2-Polyprenyl-6-methoxyphenol | intracellular | 1.14.13.- | VV2846 | -
S-adenosyl-L-methionine:3-polyprenylcatechol 1-O-methyltransferase | H(+) + S-adenosyl-L-homocysteine + 2-Polyprenyl-6-methoxyphenol <=> S-adenosyl-L-methionine + 2-Polyprenyl-6-hydroxyphenol | intracellular | 2.1.1.222 | VV1246 | -
S-adenosyl-L-methionine:3-(all-trans-octaprenyl)benzene-1,2-diol 2-O-methyltransferase | H(+) + 2-methoxy-6-(all-trans-octaprenyl)phenol + S-adenosyl-L-homocysteine <=> S-adenosyl-L-methionine + 3-(all-trans-octaprenyl)benzene-1,2-diol | intracellular | 2.1.1.222, 2.1.1.64 | VV1246 or MetaCyc_GJ9W_1301_MONOMER | -
R08781 | S-adenosyl-L-homocysteine + Ubiquinone <=> S-adenosyl-L-methionine + 2-Polyprenyl-3-methyl-5-hydroxy-6-methoxy-1,4-benzoquinone | intracellular | 2.1.1.114, 2.1.1.64 | VV1246 | -
R08775 | H2O + NADP(+) + 2-Polyprenyl-3-methyl-5-hydroxy-6-methoxy-1,4-benzoquinone <=> H(+) + dioxygen + NADPH + 2-Polyprenyl-3-methyl-6-methoxy-1,4-benzoquinone | intracellular | 1.14.13.- | VV0918 | -
R08774 | S-adenosyl-L-homocysteine + 2-Polyprenyl-3-methyl-6-methoxy-1,4-benzoquinone <=> S-adenosyl-L-methionine + 2-Polyprenyl-6-methoxy-1,4-benzoquinone | intracellular | 2.1.1.201 | VV0177 | -
R05614 | H(+) + S-adenosyl-L-homocysteine + Ubiquinone-8 <=> S-adenosyl-L-methionine + 5-hydroxy-6-methoxy-3-methyl-2-octaprenyl-1,4-benzoquinone | intracellular | 2.1.1.64 | VV1246 | -
2-Octaprenyl-3-methyl-6-methoxy-1,4-benzoquinone ,NADPH2:oxygen oxidoreductase | H2O + NADP(+) + 5-hydroxy-6-methoxy-3-methyl-2-octaprenyl-1,4-benzoquinone <=> H(+) + dioxygen + NADPH + 2-Octaprenyl-3-methyl-6-methoxy-1,4-benzoquinone | intracellular | 1.14.13.- | VV0918 | -
methyltransferase | H(+) + S-adenosyl-L-homocysteine + 2-Octaprenyl-3-methyl-6-methoxy-1,4-benzoquinone <=> S-adenosyl-L-methionine + 6-methoxy-2-octaprenyl-1,4-benzoquinone | intracellular | 2.1.1.163, 2.1.1.201 | VV0177 | -
R04989 | 2-methoxy-6-(all-trans-octaprenyl)phenol + dioxygen + NADPH <=> 6-methoxy-2-octaprenyl-1,4-benzoquinone + H2O + NADP(+) | intracellular | 1.14.13.- | VV2846 | -
R06859 | H(+) + Phylloquinone + S-adenosyl-L-homocysteine <=> S-adenosyl-L-methionine + demethylphylloquinone | intracellular | 2.1.1.163 | VV0177 | -
R06858 | 1,4-dihydroxy-2-naphthoate + Phytyl diphosphate <=> diphosphate(3-) + CO(2) + demethylphylloquinone | intracellular | 2.5.1.- | VV3017 | -
all-trans-polyprenyl diphosphate:1,4-dihydroxy-2-naphthoate polyprenyltransferase | 1,4-dihydroxy-2-naphthoate + all-trans-Octaprenyl diphosphate <=> diphosphate(3-) + CO(2) + 2-Demethylmenaquinone | intracellular | 2.5.1.74 | VV3017 | -
S-adenosyl-L-methione:demethylmenaquinone methyltransferase | H(+) + S-adenosyl-L-homocysteine + Menaquinone <=> S-adenosyl-L-methionine + 2-Demethylmenaquinone | intracellular | 2.1.1.163 | VV0177 | -
Polyisopentenylpyrolinate:4-hydroxybenzoate nonaprenyltransferase | H(+) + diphosphate(3-) + 4-Hydroxy-3-polyprenylbenzoate <=> 4-hydroxybenzoate + all-trans-Polyprenyl diphosphate | intracellular | 2.5.1.-, 2.5.1.39 | VV0121 | -
chorismate pyruvate-lyase (4-hydroxybenzoate-forming) | 4-hydroxybenzoate + pyruvate <=> chorismate(2-) | intracellular | 4.1.3.40 | VV0120 or MetaCyc_GJ9W_131_MONOMER | -
chorismate hydroxymutase | chorismate(2-) <=> isochorismate(2-) | intracellular | 5.4.4.2, 5.4.99.6 | VV1115 or VVA1300 or MetaCyc_GJ9W_1162_MONOMER | -
all-trans-octaprenyl-diphosphate:4-hydroxybenzoate 3-octaprenyltransferase | 4-hydroxybenzoate + all-trans-Octaprenyl diphosphate <=> diphosphate(3-) + 4-hydroxy-3-octaprenylbenzoate | intracellular | 2.5.1.-, 2.5.1.39 | VV0121 or MetaCyc_GJ9W_132_MONOMER | -
1,4-dihydroxy-2-naphthoyl-CoA hydrolase | H2O + 1,4-dihydroxy-2-naphthoyl-CoA(4-) <=> H(+) + CoA + 1,4-dihydroxy-2-naphthoate | intracellular | 3.1.2.28 | MetaCyc_GJ9W_2337_MONOMER | -

Genes: VV1117, MetaCyc_GJ9W_1163_MONOMER, VV1118, MetaCyc_GJ9W_1165_MONOMER, VV1120, MetaCyc_GJ9W_1167_MONOMER, VV1119, MetaCyc_GJ9W_1166_MONOMER, VV1116, VV1246, MetaCyc_GJ9W_1301_MONOMER, VV0179, MetaCyc_GJ9W_197_MONOMER, VV0436, VV3179, MetaCyc_GJ9W_3299_MONOMER, VV0120, MetaCyc_GJ9W_131_MONOMER, VV1115, VVA1300, MetaCyc_GJ9W_1162_MONOMER, VV1495, MetaCyc_GJ9W_1550_MONOMER, VV0121, MetaCyc_GJ9W_132_MONOMER, VV0177, VV3017, VV2846, VV0918, VVA0892, VV1352, VV2096, MetaCyc_GJ9W_1161_MONOMER, MetaCyc_GJ9W_4287_MONOMER, MetaCyc_GJ9W_2153_MONOMER, MetaCyc_GJ9W_2337_MONOMER

Subsystem: Ubiquinone and other terpenoid-quinone biosynthesis